1069640.6 (emmamglass/ProbioticsAndWomensHealth): Methane metabolism
Organism: Sneathia vaginalis
4 reactions and 4 genes.
The model file names no subsystems; reactions are grouped by the subsystem or pathway that their identifiers have in BiGG, VMH, KEGG or MetaCyc, so a group may be only a fragment of its pathway.
Gene identifiers with a prefix, such as ast:Asulf_00165, appear to be sequence matches in KEGG and can belong to other species.

1. D-Arabino-Hex-3-Ulose-6-Phosphate Isomerase, EC 5.3.1.27
   D-arabino-6-Phospho-hex-3-ulose <-> D-fructose-6-phosphate  (cytosol)
   Genes: ast:Asulf_00165

2. Fructose-1,6-Bisphosphatase, Putative / D-Fructose-1,6-Bisphosphate 1-Phosphohydrolase, Putative / Fbpase, Putative, EC 3.1.3.11
   H2O + D-fructose-1,6-bisphosphate <-> Phosphate + D-fructose-6-phosphate  (cytosol)
   Genes: sns:VC03_00895

3. Phosphofructokinase, EC 2.7.1.11
   ATP + D-fructose-6-phosphate <-> ADP + H+ + D-fructose-1,6-bisphosphate  (cytosol)
   Genes: sns:VC03_04760

4. Fructose-Bisphosphate Aldolase, Putative, EC 4.1.2.13
   Glycerone-phosphate + Glyceraldehyde3-phosphate <-> D-fructose-1,6-bisphosphate  (cytosol)
   Genes: sns:VC03_02290